One subsystem of AGORA 1.03 Bacteroides sp. 2_1_22, a genome-scale metabolic model of Bacteroides sp. 2_1_22: 15 reactions and 33 genes.

- Maltose + maltotriose => D-glucose + Maltotetraose in the cytosol. Amylomaltase (maltotriose) (EC 2.4.1.25), encoded by 469588.3.peg.1423.
- H2O + alpha-Methyl-D-glucoside <=> D-glucose + methanol in the cytosol. beta-glucosidase (methyl-alpha-D-glucoside), encoded by 469588.3.peg.1038 or (469588.3.peg.20 and 469588.3.peg.2577) or 469588.3.peg.2787 or 469588.3.peg.330 or 469588.3.peg.3638 or 469588.3.peg.3919 or 469588.3.peg.4 or 469588.3.peg.577 or 469588.3.peg.584 or (469588.3.peg.727 and 469588.3.peg.728).
- H2O + beta-Methylglucoside <=> D-glucose + methanol in the cytosol. beta-glucosidase, encoded by 469588.3.peg.1038 or (469588.3.peg.20 and 469588.3.peg.2577) or 469588.3.peg.2787 or 469588.3.peg.330 or 469588.3.peg.3638 or 469588.3.peg.3919 or 469588.3.peg.4 or 469588.3.peg.577 or 469588.3.peg.584 or (469588.3.peg.727 and 469588.3.peg.728).
- Maltose + phosphate <=> beta D-Glucose 1-phosphate + D-glucose in the cytosol. Maltose phosphorylase, encoded by 469588.3.peg.698.
- phosphate + Trehalose <=> beta D-Glucose 1-phosphate + D-glucose in the cytosol. alpha,alpha-Trehalose:orthophosphate beta-D-glucosyltransferase, encoded by 469588.3.peg.698.
- Maltose + Maltotetraose => D-glucose + maltopentaose in the cytosol. Amylomaltase (maltotetraose) (EC 2.4.1.25), encoded by 469588.3.peg.1423.
- Maltose + maltopentaose => D-glucose + Maltohexaose in the cytosol. Amylomaltase (maltopentaose) (EC 2.4.1.25), encoded by 469588.3.peg.1423.
- Maltose + Maltohexaose => D-glucose + maltoheptaose in the cytosol. Amylomaltase (maltohexaose) (EC 2.4.1.25), encoded by 469588.3.peg.1423.
- cellobiose + H2O => 2 D-glucose in the cytosol. 1,4-beta-D-Glucan glucohydrolase (EC 3.2.1.21, 3.2.1.74), encoded by 469588.3.peg.1038 or (469588.3.peg.20 and 469588.3.peg.2577) or 469588.3.peg.2787 or 469588.3.peg.330 or 469588.3.peg.3638 or 469588.3.peg.3919 or 469588.3.peg.4 or 469588.3.peg.577 or 469588.3.peg.584 or (469588.3.peg.727 and 469588.3.peg.728).
- cellobiose + H2O <=> 2 beta D-glucose in the cytosol. 1,4-beta-D-Glucan glucohydrolase, reversible, encoded by 469588.3.peg.1038 or 469588.3.peg.156 or (469588.3.peg.20 and 469588.3.peg.2575 and 469588.3.peg.2577) or 469588.3.peg.2787 or 469588.3.peg.330 or 469588.3.peg.3638 or 469588.3.peg.3919 or 469588.3.peg.4 or 469588.3.peg.577 or 469588.3.peg.584 or (469588.3.peg.727 and 469588.3.peg.728) or 469588.3.peg.764 or 469588.3.peg.863 or (469588.3.peg.88 and 469588.3.peg.89).
- H2O + Sucrose 6-phosphate => D-Fructose + D-Glucose 6-phosphate in the cytosol. beta-fructofuranosidase (EC 3.2.1.26), encoded by 469588.3.peg.4255.
- Glycogen + H+ + phosphate <=> D-Glucose 1-phosphate + glycogen(n-1) in the cytosol. Glycogen phosphorylase, encoded by 469588.3.peg.1183 or 469588.3.peg.3406.
- CTP + D-Glucose 1-phosphate + H+ <=> CDPglucose + Diphosphate in the cytosol. Glucose-1-phosphate cytidylyltransferase (EC 2.7.7.33), encoded by 469588.3.peg.3788.
- H2O + Maltose => 2 D-glucose in the cytosol. Alpha-Glucosidase (EC 3.2.1.20), encoded by 469588.3.peg.1011 or 469588.3.peg.2517 or 469588.3.peg.3180 or 469588.3.peg.3266 or 469588.3.peg.4073 or 469588.3.peg.705 or 469588.3.peg.766.
- Acetyl-CoA + Maltose <=> Acetyl-maltose + CoA in the cytosol. maltose O-acetyltransferase (EC 2.3.1.79), encoded by 469588.3.peg.3085 or 469588.3.peg.3833.

Subsystem: Starch and sucrose metabolism